One subsystem of creinhardtii_no_underscores (svooss/iSO1949_N_oceanica-GEM), a genome-scale metabolic model of Chlamydomonas reinhardtii: 348 reactions and 65 genes (part 4 of 4).

reaction | equation | compartment | EC | gene rule | PMID
omega-6 desaturase (18:2(9Z,12Z)/16:2(7Z,10Z)) (MGDG) | Monogalactosyldiacylglycerol (1-(9Z,12Z)-octadecadienoyl,2-(7Z)-hexadecenoyl, 18:2(9Z,12Z)/16:1(7Z)) + Oxidized ferredoxin + O2 + 4 NADPH => Monogalactosyldiacylglycerol (1-(9Z,12Z)-octadecadienoyl,2-(7Z,10Z)-hexadecadienoyl, 18:2(9Z,12Z)/16:2(7Z,10Z)) + Reduced ferredoxin + 2 H2O + 4 NADP+ | chloroplast | - | Cre13.g590500.t1.1 and (Cre16.g658400.t1.2 or Cre17.g700950.t1.2 or Cre03.g183850.t1.2 or Cre06.g306350.t1.2 or Cre07.g334800.t1.2 or Cre07.g334800.t2.1) | -
omega-6 desaturase (18:1(9Z)/16:2(7Z,10Z)) (DGDG) | Digalactosyldiacylglycerol (1-(9Z)-octadecenoyl,2-(7Z)-hexadecenoyl, 18:1(9Z)/16:1(7Z)) + Oxidized ferredoxin + O2 + 4 NADPH => Digalactosyldiacylglycerol (1-(9Z)-octadecenoyl,2-(7Z,10Z)-hexadecadienoyl, 18:1(9Z)/16:2(7Z,10Z)) + Reduced ferredoxin + 2 H2O + 4 NADP+ | chloroplast | - | (Cre13.g590500.t1.1 or Cre06.g288650.t1.2) and (Cre16.g658400.t1.2 or Cre17.g700950.t1.2 or Cre03.g183850.t1.2 or Cre06.g306350.t1.2 or Cre07.g334800.t1.2 or Cre07.g334800.t2.1) | -
digalatcosyldiacylglycerol 16-carbon delta4-desaturase (18:1(9Z)/16:3(4Z,7Z,10Z)) | Digalactosyldiacylglycerol (1-(9Z)-octadecenoyl,2-(7Z,10Z)-hexadecadienoyl, 18:1(9Z)/16:2(7Z,10Z)) + Oxidized ferredoxin + O2 + 4 NADPH => Digalactosyldiacylglycerol (1-(9Z)-octadecenoyl,2-(4Z,7Z,10Z)-hexadecatrienoyl, 18:1(9Z)/16:3(4Z,7Z,10Z)) + Reduced ferredoxin + 2 H2O + 4 NADP+ | chloroplast | - | Cre16.g658400.t1.2 or Cre17.g700950.t1.2 or Cre03.g183850.t1.2 or Cre06.g306350.t1.2 or Cre07.g334800.t1.2 or Cre07.g334800.t2.1 | -
omega-6 desaturase (18:2(9Z,12Z)/16:3(4Z,7Z,10Z)) | Digalactosyldiacylglycerol (1-(9Z)-octadecenoyl,2-(4Z,7Z,10Z)-hexadecatrienoyl, 18:1(9Z)/16:3(4Z,7Z,10Z)) + Oxidized ferredoxin + O2 + 4 NADPH => Digalactosyldiacylglycerol (1-(9Z,12Z)-octadecadienoyl,2-(4Z,7Z,10Z)-hexadecatrienoyl, 18:2(9Z,12Z)/16:3(4Z,7Z,10Z)) + Reduced ferredoxin + 2 H2O + 4 NADP+ | chloroplast | - | (Cre13.g590500.t1.1 or Cre06.g288650.t1.2) and (Cre16.g658400.t1.2 or Cre17.g700950.t1.2 or Cre03.g183850.t1.2 or Cre06.g306350.t1.2 or Cre07.g334800.t1.2 or Cre07.g334800.t2.1) | -
digalactosyl-diacylglycerol galactohydrolase (18:2(9Z,12Z)/16:3(4Z,7Z,10Z)) | Digalactosyldiacylglycerol (1-(9Z,12Z)-octadecadienoyl,2-(4Z,7Z,10Z)-hexadecatrienoyl, 18:2(9Z,12Z)/16:3(4Z,7Z,10Z)) + H2O => Monogalactosyldiacylglycerol (1-(9Z,12Z)-octadecadienoyl,2-(4Z,7Z,10Z)-hexadecatrienoyl, 18:2(9Z,12Z)/16:3(4Z,7Z,10Z)) + D-Galactose | chloroplast | - | Cre01.g026250.t1.2 | -
omega-3 desaturase (18:3(9Z,12Z,15Z)/16:3(4Z,7Z,10Z)) (DGDG) | Digalactosyldiacylglycerol (1-(9Z,12Z)-octadecadienoyl,2-(4Z,7Z,10Z)-hexadecatrienoyl, 18:2(9Z,12Z)/16:3(4Z,7Z,10Z)) + Oxidized ferredoxin + O2 + 4 NADPH => Digalactosyldiacylglycerol (1-(9Z,12Z,15Z)-octadecatrienoyl,2-(4Z,7Z,10Z)-hexadecatrienoyl, 18:3(9Z,12Z,15Z)/16:3(4Z,7Z,10Z)) + Reduced ferredoxin + 2 H2O + 4 NADP+ | chloroplast | - | Cre01.g038600.t1.2 and (Cre16.g658400.t1.2 or Cre17.g700950.t1.2 or Cre03.g183850.t1.2 or Cre06.g306350.t1.2 or Cre07.g334800.t1.2 or Cre07.g334800.t2.1) | -
digalatcosyldiacylglycerol 16-carbon delta4-desaturase (18:3(9Z,12Z,15Z)/16:4(4Z,7Z,10Z,13Z)) | Digalactosyldiacylglycerol (1-(9Z,12Z,15Z)-octadecatrienoyl,2-(4Z,7Z,10Z)-hexadecatrienoyl, 18:3(9Z,12Z,15Z)/16:3(4Z,7Z,10Z)) + Oxidized ferredoxin + O2 + 4 NADPH => Digalactosyldiacylglycerol (1-(9Z,12Z,15Z)-octadecatrienoyl,2-(4Z,7Z,10Z,13Z)-hexadecatetraenoyl, 18:3(9Z,12Z,15Z)/16:4(4Z,7Z,10Z,13Z)) + Reduced ferredoxin + 2 H2O + 4 NADP+ | chloroplast | - | Cre16.g658400.t1.2 or Cre17.g700950.t1.2 or Cre03.g183850.t1.2 or Cre06.g306350.t1.2 or Cre07.g334800.t1.2 or Cre07.g334800.t2.1 | -
digalactosyl-diacylglycerol galactohydrolase (18:3(9Z,12Z,15Z)/16:4(4Z,7Z,10Z,13Z)) | Digalactosyldiacylglycerol (1-(9Z,12Z,15Z)-octadecatrienoyl,2-(4Z,7Z,10Z,13Z)-hexadecatetraenoyl, 18:3(9Z,12Z,15Z)/16:4(4Z,7Z,10Z,13Z)) + H2O => Monogalactosyldiacylglycerol (1-(9Z,12Z,15Z)-octadecatrienoyl,2-(4Z,7Z,10Z,13Z)-hexadecatetraenoyl, 18:3(9Z,12Z,15Z)/16:4(4Z,7Z,10Z,13Z)) + D-Galactose | chloroplast | - | Cre01.g026250.t1.2 | -
digalactosyl-diacylglycerol galactohydrolase (18:3(9Z,12Z,15Z)/16:3(4Z,7Z,10Z)) | Digalactosyldiacylglycerol (1-(9Z,12Z,15Z)-octadecatrienoyl,2-(4Z,7Z,10Z)-hexadecatrienoyl, 18:3(9Z,12Z,15Z)/16:3(4Z,7Z,10Z)) + H2O => Monogalactosyldiacylglycerol (1-(9Z,12Z,15Z)-octadecatrienoyl,2-(4Z,7Z,10Z)-hexadecatrienoyl, 18:3(9Z,12Z,15Z)/16:3(4Z,7Z,10Z)) + D-Galactose | chloroplast | - | Cre01.g026250.t1.2 | -
digalactosyl-diacylglycerol galactohydrolase (18:1(9Z)/16:2(7Z,10Z)) | Digalactosyldiacylglycerol (1-(9Z)-octadecenoyl,2-(7Z,10Z)-hexadecadienoyl, 18:1(9Z)/16:2(7Z,10Z)) + H2O => Monogalactosyldiacylglycerol (1-(9Z)-octadecenoyl,2-(7Z,10Z)-hexadecadienoyl, 18:1(9Z)/16:2(7Z,10Z)) + D-Galactose | chloroplast | - | Cre01.g026250.t1.2 | -
omega-3 desaturase (18:1(9Z)/16:3(7Z,10Z,13Z)) (DGDG) | Digalactosyldiacylglycerol (1-(9Z)-octadecenoyl,2-(7Z,10Z)-hexadecadienoyl, 18:1(9Z)/16:2(7Z,10Z)) + Oxidized ferredoxin + O2 + 4 NADPH => Digalactosyldiacylglycerol (1-(9Z)-octadecenoyl,2-(7Z,10Z,13Z)-hexadecatrienoyl, 18:1(9Z)/16:3(7Z,10Z,13Z)) + Reduced ferredoxin + 2 H2O + 4 NADP+ | chloroplast | - | Cre01.g038600.t1.2 and (Cre16.g658400.t1.2 or Cre17.g700950.t1.2 or Cre03.g183850.t1.2 or Cre06.g306350.t1.2 or Cre07.g334800.t1.2 or Cre07.g334800.t2.1) | -
digalactosyl-diacylglycerol galactohydrolase (18:1(9Z)/16:3(7Z,10Z,13Z)) | Digalactosyldiacylglycerol (1-(9Z)-octadecenoyl,2-(7Z,10Z,13Z)-hexadecatrienoyl, 18:1(9Z)/16:3(7Z,10Z,13Z)) + H2O => Monogalactosyldiacylglycerol (1-(9Z)-octadecenoyl,2-(7Z,10Z,13Z)-hexadecatrienoyl, 18:1(9Z)/16:3(7Z,10Z,13Z)) + D-Galactose | chloroplast | - | Cre01.g026250.t1.2 | -
omega-6 desaturase (18:2(9Z,12Z)/16:3(7Z,10Z,13Z)) (DGDG) | Digalactosyldiacylglycerol (1-(9Z)-octadecenoyl,2-(7Z,10Z,13Z)-hexadecatrienoyl, 18:1(9Z)/16:3(7Z,10Z,13Z)) + Oxidized ferredoxin + O2 + 4 NADPH => Digalactosyldiacylglycerol (1-(9Z,12Z)-octadecadienoyl,2-(7Z,10Z,13Z)-hexadecatrienoyl, 18:2(9Z,12Z)/16:3(7Z,10Z,13Z)) + Reduced ferredoxin + 2 H2O + 4 NADP+ | chloroplast | - | (Cre13.g590500.t1.1 or Cre06.g288650.t1.2) and (Cre16.g658400.t1.2 or Cre17.g700950.t1.2 or Cre03.g183850.t1.2 or Cre06.g306350.t1.2 or Cre07.g334800.t1.2 or Cre07.g334800.t2.1) | -
digalactosyl-diacylglycerol galactohydrolase (18:2(9Z,12Z)/16:3(7Z,10Z,13Z)) | Digalactosyldiacylglycerol (1-(9Z,12Z)-octadecadienoyl,2-(7Z,10Z,13Z)-hexadecatrienoyl, 18:2(9Z,12Z)/16:3(7Z,10Z,13Z)) + H2O => Monogalactosyldiacylglycerol (1-(9Z,12Z)-octadecadienoyl,2-(7Z,10Z,13Z)-hexadecatrienoyl, 18:2(9Z,12Z)/16:3(7Z,10Z,13Z)) + D-Galactose | chloroplast | - | Cre01.g026250.t1.2 | -
omega-3 desaturase (18:3(9Z,12Z,15Z)/16:3(7Z,10Z,13Z)) (DGDG) | Digalactosyldiacylglycerol (1-(9Z,12Z)-octadecadienoyl,2-(7Z,10Z,13Z)-hexadecatrienoyl, 18:2(9Z,12Z)/16:3(7Z,10Z,13Z)) + Oxidized ferredoxin + O2 + 4 NADPH => Digalactosyldiacylglycerol (1-(9Z,12Z,15Z)-octadecatrienoyl,2-(7Z,10Z,13Z)-hexadecatrienoyl, 18:3(9Z,12Z,15Z)/16:3(7Z,10Z,13Z)) + Reduced ferredoxin + 2 H2O + 4 NADP+ | chloroplast | - | Cre01.g038600.t1.2 and (Cre16.g658400.t1.2 or Cre17.g700950.t1.2 or Cre03.g183850.t1.2 or Cre06.g306350.t1.2 or Cre07.g334800.t1.2 or Cre07.g334800.t2.1) | -
digalactosyl-diacylglycerol galactohydrolase (18:3(9Z,12Z,15Z)/16:3(7Z,10Z,13Z)) | Digalactosyldiacylglycerol (1-(9Z,12Z,15Z)-octadecatrienoyl,2-(7Z,10Z,13Z)-hexadecatrienoyl, 18:3(9Z,12Z,15Z)/16:3(7Z,10Z,13Z)) + H2O => Monogalactosyldiacylglycerol (1-(9Z,12Z,15Z)-octadecatrienoyl,2-(7Z,10Z,13Z)-hexadecatrienoyl, 18:3(9Z,12Z,15Z)/16:3(7Z,10Z,13Z)) + D-Galactose | chloroplast | - | Cre01.g026250.t1.2 | -
omega-3 desaturase (18:3(9Z,12Z,15Z)/16:4(4Z,7Z,10Z,13Z)) (DGDG) | Digalactosyldiacylglycerol (1-(9Z,12Z,15Z)-octadecatrienoyl,2-(7Z,10Z,13Z)-hexadecatrienoyl, 18:3(9Z,12Z,15Z)/16:3(7Z,10Z,13Z)) + Oxidized ferredoxin + O2 + 4 NADPH => Digalactosyldiacylglycerol (1-(9Z,12Z,15Z)-octadecatrienoyl,2-(4Z,7Z,10Z,13Z)-hexadecatetraenoyl, 18:3(9Z,12Z,15Z)/16:4(4Z,7Z,10Z,13Z)) + Reduced ferredoxin + 2 H2O + 4 NADP+ | chloroplast | - | Cre01.g038600.t1.2 and (Cre16.g658400.t1.2 or Cre17.g700950.t1.2 or Cre03.g183850.t1.2 or Cre06.g306350.t1.2 or Cre07.g334800.t1.2 or Cre07.g334800.t2.1) | -
omega-6 desaturase (18:2(9Z,12Z)/16:2(7Z,10Z)) (DGDG) | Digalactosyldiacylglycerol (1-(9Z)-octadecenoyl,2-(7Z,10Z)-hexadecadienoyl, 18:1(9Z)/16:2(7Z,10Z)) + Oxidized ferredoxin + O2 + 4 NADPH => Digalactosyldiacylglycerol (1-(9Z,12Z)-octadecadienoyl,2-(7Z,10Z)-hexadecadienoyl, 18:2(9Z,12Z)/16:2(7Z,10Z)) + Reduced ferredoxin + 2 H2O + 4 NADP+ | chloroplast | - | (Cre13.g590500.t1.1 or Cre06.g288650.t1.2) and (Cre16.g658400.t1.2 or Cre17.g700950.t1.2 or Cre03.g183850.t1.2 or Cre06.g306350.t1.2 or Cre07.g334800.t1.2 or Cre07.g334800.t2.1) | -
digalatcosyldiacylglycerol 16-carbon delta4-desaturase (18:2(9Z,12Z)/16:3(4Z,7Z,10Z)) | Digalactosyldiacylglycerol (1-(9Z,12Z)-octadecadienoyl,2-(7Z,10Z)-hexadecadienoyl, 18:2(9Z,12Z)/16:2(7Z,10Z)) + Oxidized ferredoxin + O2 + 4 NADPH => Digalactosyldiacylglycerol (1-(9Z,12Z)-octadecadienoyl,2-(4Z,7Z,10Z)-hexadecatrienoyl, 18:2(9Z,12Z)/16:3(4Z,7Z,10Z)) + Reduced ferredoxin + 2 H2O + 4 NADP+ | chloroplast | - | Cre16.g658400.t1.2 or Cre17.g700950.t1.2 or Cre03.g183850.t1.2 or Cre06.g306350.t1.2 or Cre07.g334800.t1.2 or Cre07.g334800.t2.1 | -
digalactosyl-diacylglycerol galactohydrolase (18:2(9Z,12Z)/16:2(7Z,10)) | Digalactosyldiacylglycerol (1-(9Z,12Z)-octadecadienoyl,2-(7Z,10Z)-hexadecadienoyl, 18:2(9Z,12Z)/16:2(7Z,10Z)) + H2O => Monogalactosyldiacylglycerol (1-(9Z,12Z)-octadecadienoyl,2-(7Z,10Z)-hexadecadienoyl, 18:2(9Z,12Z)/16:2(7Z,10Z)) + D-Galactose | chloroplast | - | Cre01.g026250.t1.2 | -
omega-3 desaturase (18:2(9Z,12Z)/16:3(7Z,10Z,13Z)) (DGDG) | Digalactosyldiacylglycerol (1-(9Z,12Z)-octadecadienoyl,2-(7Z,10Z)-hexadecadienoyl, 18:2(9Z,12Z)/16:2(7Z,10Z)) + Oxidized ferredoxin + O2 + 4 NADPH => Digalactosyldiacylglycerol (1-(9Z,12Z)-octadecadienoyl,2-(7Z,10Z,13Z)-hexadecatrienoyl, 18:2(9Z,12Z)/16:3(7Z,10Z,13Z)) + Reduced ferredoxin + 2 H2O + 4 NADP+ | chloroplast | - | Cre01.g038600.t1.2 and (Cre16.g658400.t1.2 or Cre17.g700950.t1.2 or Cre03.g183850.t1.2 or Cre06.g306350.t1.2 or Cre07.g334800.t1.2 or Cre07.g334800.t2.1) | -
omega-3 desaturase (18:3(9Z,12Z,15Z)/16:2(7Z,10Z)) (DGDG) | Digalactosyldiacylglycerol (1-(9Z,12Z)-octadecadienoyl,2-(7Z,10Z)-hexadecadienoyl, 18:2(9Z,12Z)/16:2(7Z,10Z)) + Oxidized ferredoxin + O2 + 4 NADPH => Digalactosyldiacylglycerol (1-(9Z,12Z,15Z)-octadecatrienoyl,2-(7Z,10Z)-hexadecadienoyl, 18:3(9Z,12Z,15Z)/16:2(7Z,10Z)) + Reduced ferredoxin + 2 H2O + 4 NADP+ | chloroplast | - | Cre01.g038600.t1.2 and (Cre16.g658400.t1.2 or Cre17.g700950.t1.2 or Cre03.g183850.t1.2 or Cre06.g306350.t1.2 or Cre07.g334800.t1.2 or Cre07.g334800.t2.1) | -
digalatcosyldiacylglycerol 16-carbon delta4-desaturase (18:3(9Z,12Z,15Z)/16:3(4Z,7Z,10Z)) | Digalactosyldiacylglycerol (1-(9Z,12Z,15Z)-octadecatrienoyl,2-(7Z,10Z)-hexadecadienoyl, 18:3(9Z,12Z,15Z)/16:2(7Z,10Z)) + Oxidized ferredoxin + O2 + 4 NADPH => Digalactosyldiacylglycerol (1-(9Z,12Z,15Z)-octadecatrienoyl,2-(4Z,7Z,10Z)-hexadecatrienoyl, 18:3(9Z,12Z,15Z)/16:3(4Z,7Z,10Z)) + Reduced ferredoxin + 2 H2O + 4 NADP+ | chloroplast | - | Cre16.g658400.t1.2 or Cre17.g700950.t1.2 or Cre03.g183850.t1.2 or Cre06.g306350.t1.2 or Cre07.g334800.t1.2 or Cre07.g334800.t2.1 | -
digalactosyl-diacylglycerol galactohydrolase (18:3(9Z,12Z,15Z)/16:2(7Z,10)) | Digalactosyldiacylglycerol (1-(9Z,12Z,15Z)-octadecatrienoyl,2-(7Z,10Z)-hexadecadienoyl, 18:3(9Z,12Z,15Z)/16:2(7Z,10Z)) + H2O => Monogalactosyldiacylglycerol (1-(9Z,12Z,15Z)-octadecatrienoyl,2-(7Z,10Z)-hexadecadienoyl, 18:3(9Z,12Z,15Z)/16:2(7Z,10Z)) + D-Galactose | chloroplast | - | Cre01.g026250.t1.2 | -
omega-3 desaturase (18:3(9Z,12Z,15Z)/16:3(7Z,10Z,13Z)) (DGDG) | Digalactosyldiacylglycerol (1-(9Z,12Z,15Z)-octadecatrienoyl,2-(7Z,10Z)-hexadecadienoyl, 18:3(9Z,12Z,15Z)/16:2(7Z,10Z)) + Oxidized ferredoxin + O2 + 4 NADPH => Digalactosyldiacylglycerol (1-(9Z,12Z,15Z)-octadecatrienoyl,2-(7Z,10Z,13Z)-hexadecatrienoyl, 18:3(9Z,12Z,15Z)/16:3(7Z,10Z,13Z)) + Reduced ferredoxin + 2 H2O + 4 NADP+ | chloroplast | - | Cre01.g038600.t1.2 and (Cre16.g658400.t1.2 or Cre17.g700950.t1.2 or Cre03.g183850.t1.2 or Cre06.g306350.t1.2 or Cre07.g334800.t1.2 or Cre07.g334800.t2.1) | -
omega-6 desaturase (18:2(9Z,12Z)/16:1(7Z)) (DGDG) | Digalactosyldiacylglycerol (1-(9Z)-octadecenoyl,2-(7Z)-hexadecenoyl, 18:1(9Z)/16:1(7Z)) + Oxidized ferredoxin + O2 + 4 NADPH => Digalactosyldiacylglycerol (1-(9Z,12Z)-octadecadienoyl,2-(7Z)-hexadecenoyl, 18:2(9Z,12Z)/16:1(7Z)) + Reduced ferredoxin + 2 H2O + 4 NADP+ | chloroplast | - | (Cre13.g590500.t1.1 or Cre06.g288650.t1.2) and (Cre16.g658400.t1.2 or Cre17.g700950.t1.2 or Cre03.g183850.t1.2 or Cre06.g306350.t1.2 or Cre07.g334800.t1.2 or Cre07.g334800.t2.1) | -
digalactosyl-diacylglycerol galactohydrolase (18:2(9Z,12Z)/16:1(7Z)) | Digalactosyldiacylglycerol (1-(9Z,12Z)-octadecadienoyl,2-(7Z)-hexadecenoyl, 18:2(9Z,12Z)/16:1(7Z)) + H2O => Monogalactosyldiacylglycerol (1-(9Z,12Z)-octadecadienoyl,2-(7Z)-hexadecenoyl, 18:2(9Z,12Z)/16:1(7Z)) + D-Galactose | chloroplast | - | Cre01.g026250.t1.2 | -
omega-6 desaturase (18:2(9Z,12Z)/16:2(7Z,10Z)) (DGDG) | Digalactosyldiacylglycerol (1-(9Z,12Z)-octadecadienoyl,2-(7Z)-hexadecenoyl, 18:2(9Z,12Z)/16:1(7Z)) + Oxidized ferredoxin + O2 + 4 NADPH => Digalactosyldiacylglycerol (1-(9Z,12Z)-octadecadienoyl,2-(7Z,10Z)-hexadecadienoyl, 18:2(9Z,12Z)/16:2(7Z,10Z)) + Reduced ferredoxin + 2 H2O + 4 NADP+ | chloroplast | - | (Cre13.g590500.t1.1 or Cre06.g288650.t1.2) and (Cre16.g658400.t1.2 or Cre17.g700950.t1.2 or Cre03.g183850.t1.2 or Cre06.g306350.t1.2 or Cre07.g334800.t1.2 or Cre07.g334800.t2.1) | -
digalactosyl-diacylglycerol galactohydrolase (18:1(9Z)/16:0) | Digalactosyldiacylglycerol (1-(9Z)-octadecenoyl,2-hexadecanoyl, 18:1(9Z)/16:0) + H2O => Monogalactosyldiacylglycerol (1-(9Z)-octadecenoyl,2-hexadecanoyl, 18:1(9Z)/16:0) + D-Galactose | chloroplast | - | Cre01.g026250.t1.2 | -
monogalatcosyldiacylglycerol palmitate delta7-desaturase (18:1(9Z)/16:1(7Z)) | Monogalactosyldiacylglycerol (1-(9Z)-octadecenoyl,2-hexadecanoyl, 18:1(9Z)/16:0) + Oxidized ferredoxin + O2 + 4 NADPH => Monogalactosyldiacylglycerol (1-(9Z)-octadecenoyl,2-(7Z)-hexadecenoyl, 18:1(9Z)/16:1(7Z)) + Reduced ferredoxin + 2 H2O + 4 NADP+ | chloroplast | - | (Cre13.g590500.t1.1 or Cre09.g397250.t1.2) and (Cre16.g658400.t1.2 or Cre17.g700950.t1.2 or Cre03.g183850.t1.2 or Cre06.g306350.t1.2 or Cre07.g334800.t1.2 or Cre07.g334800.t2.1) | -
omega-6 desaturase (18:2(9Z,12Z)/16:0) (MGDG) | Monogalactosyldiacylglycerol (1-(9Z)-octadecenoyl,2-hexadecanoyl, 18:1(9Z)/16:0) + Oxidized ferredoxin + O2 + 4 NADPH => Monogalactosyldiacylglycerol (1-(9Z,12Z)-octadecadienoyl,2-hexadecanoyl, 18:2(9Z,12Z)/16:0) + Reduced ferredoxin + 2 H2O + 4 NADP+ | chloroplast | - | Cre13.g590500.t1.1 and (Cre16.g658400.t1.2 or Cre17.g700950.t1.2 or Cre03.g183850.t1.2 or Cre06.g306350.t1.2 or Cre07.g334800.t1.2 or Cre07.g334800.t2.1) | -
monogalatcosyldiacylglycerol palmitate delta7-desaturase (18:2(9Z,12Z)/16:1(7Z)) | Monogalactosyldiacylglycerol (1-(9Z,12Z)-octadecadienoyl,2-hexadecanoyl, 18:2(9Z,12Z)/16:0) + Oxidized ferredoxin + O2 + 4 NADPH => Monogalactosyldiacylglycerol (1-(9Z,12Z)-octadecadienoyl,2-(7Z)-hexadecenoyl, 18:2(9Z,12Z)/16:1(7Z)) + Reduced ferredoxin + 2 H2O + 4 NADP+ | chloroplast | - | (Cre13.g590500.t1.1 or Cre09.g397250.t1.2) and (Cre16.g658400.t1.2 or Cre17.g700950.t1.2 or Cre03.g183850.t1.2 or Cre06.g306350.t1.2 or Cre07.g334800.t1.2 or Cre07.g334800.t2.1) | -
omega-3 desaturase (18:3(9Z,12Z,15Z)/16:0) (MGDG) | Monogalactosyldiacylglycerol (1-(9Z,12Z)-octadecadienoyl,2-hexadecanoyl, 18:2(9Z,12Z)/16:0) + Oxidized ferredoxin + O2 + 4 NADPH => Monogalactosyldiacylglycerol (1-(9Z,12Z,15Z)-octadecatrienoyl,2-hexadecanoyl, 18:3(9Z,12Z,15Z)/16:0) + Reduced ferredoxin + 2 H2O + 4 NADP+ | chloroplast | - | Cre01.g038600.t1.2 and (Cre16.g658400.t1.2 or Cre17.g700950.t1.2 or Cre03.g183850.t1.2 or Cre06.g306350.t1.2 or Cre07.g334800.t1.2 or Cre07.g334800.t2.1) | -
omega-6 desaturase (18:2(9Z,12Z)/16:0) (DGDG) | Digalactosyldiacylglycerol (1-(9Z)-octadecenoyl,2-hexadecanoyl, 18:1(9Z)/16:0) + Oxidized ferredoxin + O2 + 4 NADPH => Digalactosyldiacylglycerol (1-(9Z,12Z)-octadecadienoyl,2-hexadecanoyl, 18:2(9Z,12Z)/16:0) + Reduced ferredoxin + 2 H2O + 4 NADP+ | chloroplast | - | (Cre13.g590500.t1.1 or Cre06.g288650.t1.2) and (Cre16.g658400.t1.2 or Cre17.g700950.t1.2 or Cre03.g183850.t1.2 or Cre06.g306350.t1.2 or Cre07.g334800.t1.2 or Cre07.g334800.t2.1) | -
digalatcosyldiacylglycerol palmitate delta7-desaturase (18:2(9Z,12Z)/16:1(7Z)) | Digalactosyldiacylglycerol (1-(9Z,12Z)-octadecadienoyl,2-hexadecanoyl, 18:2(9Z,12Z)/16:0) + Oxidized ferredoxin + O2 + 4 NADPH => Digalactosyldiacylglycerol (1-(9Z,12Z)-octadecadienoyl,2-(7Z)-hexadecenoyl, 18:2(9Z,12Z)/16:1(7Z)) + Reduced ferredoxin + 2 H2O + 4 NADP+ | chloroplast | - | (Cre13.g590500.t1.1 or Cre09.g397250.t1.2 or Cre06.g288650.t1.2) and (Cre16.g658400.t1.2 or Cre17.g700950.t1.2 or Cre03.g183850.t1.2 or Cre06.g306350.t1.2 or Cre07.g334800.t1.2 or Cre07.g334800.t2.1) | -
digalactosyl-diacylglycerol galactohydrolase (18:2(9Z,12Z)/16:0) | Digalactosyldiacylglycerol (1-(9Z,12Z)-octadecadienoyl,2-hexadecanoyl, 18:2(9Z,12Z)/16:0) + H2O => Monogalactosyldiacylglycerol (1-(9Z,12Z)-octadecadienoyl,2-hexadecanoyl, 18:2(9Z,12Z)/16:0) + D-Galactose | chloroplast | - | Cre01.g026250.t1.2 | -
omega-3 desaturase (18:3(9Z,12Z,15Z)/16:0) (DGDG) | Digalactosyldiacylglycerol (1-(9Z,12Z)-octadecadienoyl,2-hexadecanoyl, 18:2(9Z,12Z)/16:0) + Oxidized ferredoxin + O2 + 4 NADPH => Digalactosyldiacylglycerol (1-(9Z,12Z,15Z)-octadecatrienoyl,2-hexadecanoyl, 18:3(9Z,12Z,15Z)/16:0) + Reduced ferredoxin + 2 H2O + 4 NADP+ | chloroplast | - | Cre01.g038600.t1.2 and (Cre16.g658400.t1.2 or Cre17.g700950.t1.2 or Cre03.g183850.t1.2 or Cre06.g306350.t1.2 or Cre07.g334800.t1.2 or Cre07.g334800.t2.1) | -
digalactosyl-diacylglycerol galactohydrolase (18:3(9Z,12Z,15Z)/16:0) | Digalactosyldiacylglycerol (1-(9Z,12Z,15Z)-octadecatrienoyl,2-hexadecanoyl, 18:3(9Z,12Z,15Z)/16:0) + H2O => Monogalactosyldiacylglycerol (1-(9Z,12Z,15Z)-octadecatrienoyl,2-hexadecanoyl, 18:3(9Z,12Z,15Z)/16:0) + D-Galactose | chloroplast | - | Cre01.g026250.t1.2 | -
sulfolipid synthase (18:1(9Z)/16:0) | UDP-6-sulfoquinovose + 1,2-Diacyl-sn-glycerol (1-(9Z)-octadecenoyl,2-hexadecanoyl, 18:1(9Z)/16:0) => Sulfoquinovosyldiacylglycerol (1-(9Z)-octadecenoyl,2-hexadecanoyl, 18:1(9Z)/16:0) + UDP + H+ | chloroplast | - | Cre01.g038550.t1.1 | -
omega-6 desaturase (18:2(9Z,12Z)/16:0) (SQDG) | Sulfoquinovosyldiacylglycerol (1-(9Z)-octadecenoyl,2-hexadecanoyl, 18:1(9Z)/16:0) + Oxidized ferredoxin + O2 + 4 NADPH => Sulfoquinovosyldiacylglycerol (1-(9Z,12Z)-octadecadienoyl,2-hexadecanoyl, 18:2(9Z,12Z)/16:0) + Reduced ferredoxin + 2 H2O + 4 NADP+ | chloroplast | - | Cre13.g590500.t1.1 and (Cre16.g658400.t1.2 or Cre17.g700950.t1.2 or Cre03.g183850.t1.2 or Cre06.g306350.t1.2 or Cre07.g334800.t1.2 or Cre07.g334800.t2.1) | -
omega-3 desaturase (18:3(9Z,12Z,15Z)/16:0) (SQDG) | Sulfoquinovosyldiacylglycerol (1-(9Z,12Z)-octadecadienoyl,2-hexadecanoyl, 18:2(9Z,12Z)/16:0) + Oxidized ferredoxin + O2 + 4 NADPH => Sulfoquinovosyldiacylglycerol (1-(9Z,12Z,15Z)-octadecatrienoyl,2-hexadecanoyl, 18:3(9Z,12Z,15Z)/16:0) + Reduced ferredoxin + 2 H2O + 4 NADP+ | chloroplast | - | Cre01.g038600.t1.2 and (Cre16.g658400.t1.2 or Cre17.g700950.t1.2 or Cre03.g183850.t1.2 or Cre06.g306350.t1.2 or Cre07.g334800.t1.2 or Cre07.g334800.t2.1) | -
1-octadec-9-enoyl-sn-glycerol 3-phosphateO-acyltransferase ((9Z)-C16:1) (ACP substrate) | 1-octadec-9-enoyl-sn-glycerol 3-phosphate + cis-hexadec-9-enoyl-[acyl-carrier protein] ((9Z)-n-C16:1) => acyl carrier protein + 1-(9Z)-octadecenoyl,2-(9Z)-hexadecenoyl-sn-glycerol 3-phosphate | chloroplast | - | Cre13.g577100.t1.2 and Cre09.g398289.t1.1 | -
phosphatidate phosphatase (18:1(9Z)/16:1(9Z)) | 1-(9Z)-octadecenoyl,2-(9Z)-hexadecenoyl-sn-glycerol 3-phosphate + H2O => 1,2-Diacyl-sn-glycerol (1-(9Z)-octadecenoyl,2-(9Z)-hexadecenoyl, 18:1(9Z)/16:1(9Z)) + Phosphate | chloroplast | - | Cre05.g230900.t1.1 or Cre05.g240000.t1.2 or Cre12.g506600.t1.2 | -
diacylglycerol kinase (18:1(9Z)/16:1(9Z)) | ATP + 1,2-Diacyl-sn-glycerol (1-(9Z)-octadecenoyl,2-(9Z)-hexadecenoyl, 18:1(9Z)/16:1(9Z)) => ADP + 1-(9Z)-octadecenoyl,2-(9Z)-hexadecenoyl-sn-glycerol 3-phosphate + H+ | chloroplast | - | Cre07.g312400.t1.1 or Cre07.g325550.t1.1 | -
monogalactosyldiacylglycerol synthase (18:1(9Z)/16:1(9Z)) | UDP-galactose + 1,2-Diacyl-sn-glycerol (1-(9Z)-octadecenoyl,2-(9Z)-hexadecenoyl, 18:1(9Z)/16:1(9Z)) => UDP + Monogalactosyldiacylglycerol (1-(9Z)-octadecenoyl,2-(9Z)-hexadecenoyl, 18:1(9Z)/16:1(9Z)) + H+ | chloroplast | - | Cre13.g585301.t1.1 | -
digalactosyldiacylglycerol synthase (18:1(9Z)/16:1(9Z)) | Monogalactosyldiacylglycerol (1-(9Z)-octadecenoyl,2-(9Z)-hexadecenoyl, 18:1(9Z)/16:1(9Z)) + UDP-galactose => Digalactosyldiacylglycerol (1-(9Z)-octadecenoyl,2-(9Z)-hexadecenoyl, 18:1(9Z)/16:1(9Z)) + UDP + H+ | chloroplast | - | Cre13.g583600.t1.2 | -
digalactosyl-diacylglycerol galactohydrolase (18:1(9Z)/16:1(9Z)) | Digalactosyldiacylglycerol (1-(9Z)-octadecenoyl,2-(9Z)-hexadecenoyl, 18:1(9Z)/16:1(9Z)) + H2O => Monogalactosyldiacylglycerol (1-(9Z)-octadecenoyl,2-(9Z)-hexadecenoyl, 18:1(9Z)/16:1(9Z)) + D-Galactose | chloroplast | - | Cre01.g026250.t1.2 | -
omega-6 desaturase (18:2(9Z,12Z)/16:1(9Z)) (MGDG) | Monogalactosyldiacylglycerol (1-(9Z)-octadecenoyl,2-(9Z)-hexadecenoyl, 18:1(9Z)/16:1(9Z)) + Oxidized ferredoxin + O2 + 4 NADPH => Monogalactosyldiacylglycerol (1-(9Z,12Z)-octadecadienoyl,2-(9Z)-hexadecenoyl, 18:2(9Z,12Z)/16:1(9Z)) + Reduced ferredoxin + 2 H2O + 4 NADP+ | chloroplast | - | Cre13.g590500.t1.1 and (Cre16.g658400.t1.2 or Cre17.g700950.t1.2 or Cre03.g183850.t1.2 or Cre06.g306350.t1.2 or Cre07.g334800.t1.2 or Cre07.g334800.t2.1) | -
omega-6 desaturase (18:2(9Z,12Z)/16:1(9Z)) (DGDG) | Digalactosyldiacylglycerol (1-(9Z)-octadecenoyl,2-(9Z)-hexadecenoyl, 18:1(9Z)/16:1(9Z)) + Oxidized ferredoxin + O2 + 4 NADPH => Digalactosyldiacylglycerol (1-(9Z,12Z)-octadecadienoyl,2-(9Z)-hexadecenoyl, 18:2(9Z,12Z)/16:1(9Z)) + Reduced ferredoxin + 2 H2O + 4 NADP+ | chloroplast | - | (Cre13.g590500.t1.1 or Cre06.g288650.t1.2) and (Cre16.g658400.t1.2 or Cre17.g700950.t1.2 or Cre03.g183850.t1.2 or Cre06.g306350.t1.2 or Cre07.g334800.t1.2 or Cre07.g334800.t2.1) | -
digalactosyl-diacylglycerol galactohydrolase (18:2(9Z,12Z)/16:1(9Z)) | Digalactosyldiacylglycerol (1-(9Z,12Z)-octadecadienoyl,2-(9Z)-hexadecenoyl, 18:2(9Z,12Z)/16:1(9Z)) + H2O => Monogalactosyldiacylglycerol (1-(9Z,12Z)-octadecadienoyl,2-(9Z)-hexadecenoyl, 18:2(9Z,12Z)/16:1(9Z)) + D-Galactose | chloroplast | - | Cre01.g026250.t1.2 | -
1-octadec-9-enoyl-sn-glycerol 3-phosphateO-acyltransferase ((11Z)-C18:1) (ACP substrate) | 1-octadec-9-enoyl-sn-glycerol 3-phosphate + cis-octadec-11-enoyl-[acyl-carrier protein] ((11Z)-n-C18:1) => acyl carrier protein + 1-(9Z)-octadecenoyl,2-(11Z)-octadecenoyl-sn-glycerol 3-phosphate | chloroplast | - | Cre13.g577100.t1.2 and Cre09.g398289.t1.1 | -
phosphatidate phosphatase (18:1(9Z)/18:1(11Z)), chloroplast | 1-(9Z)-octadecenoyl,2-(11Z)-octadecenoyl-sn-glycerol 3-phosphate + H2O => 1,2-Diacyl-sn-glycerol (1-(9Z)-octadecenoyl,2-(11Z)-octadecenoyl, 18:1(9Z)/18:1(11Z)) + Phosphate | chloroplast | - | Cre05.g230900.t1.1 or Cre05.g240000.t1.2 or Cre12.g506600.t1.2 | -
diacylglycerol kinase (18:1(9Z)/18:1(11Z)), chloroplast | ATP + 1,2-Diacyl-sn-glycerol (1-(9Z)-octadecenoyl,2-(11Z)-octadecenoyl, 18:1(9Z)/18:1(11Z)) => ADP + 1-(9Z)-octadecenoyl,2-(11Z)-octadecenoyl-sn-glycerol 3-phosphate + H+ | chloroplast | - | Cre07.g312400.t1.1 or Cre07.g325550.t1.1 | -
1-octadec-9-enoyl-sn-glycerol 3-phosphateO-acyltransferase ((9Z)-C18:1) (ACP substrate) | 1-octadec-9-enoyl-sn-glycerol 3-phosphate + cis-octadec-9-enoyl-[acyl-carrier protein] ((9Z)-n-C18:1) => acyl carrier protein + 1,2-di-(9Z)-octadecenoyl-sn-glycerol 3-phosphate | chloroplast | - | Cre13.g577100.t1.2 and Cre09.g398289.t1.1 | -
phosphatidate phosphatase (18:1(9Z)/18:1(9Z)), chloroplast | 1,2-di-(9Z)-octadecenoyl-sn-glycerol 3-phosphate + H2O => 1,2-Diacyl-sn-glycerol (1,2-di-(9Z)-octadecenoyl, 18:1(9Z)/18:1(9Z)) + Phosphate | chloroplast | - | Cre05.g230900.t1.1 or Cre05.g240000.t1.2 or Cre12.g506600.t1.2 | -
diacylglycerol kinase (18:1(9Z)/18:1(9Z)), chloroplast | ATP + 1,2-Diacyl-sn-glycerol (1,2-di-(9Z)-octadecenoyl, 18:1(9Z)/18:1(9Z)) => ADP + 1,2-di-(9Z)-octadecenoyl-sn-glycerol 3-phosphate + H+ | chloroplast | - | Cre07.g312400.t1.1 or Cre07.g325550.t1.1 | -
glycerol-3-phosphate acyltransferase ((11Z)-C18:1) | Glycerol 3-phosphate + cis-octadec-11-enoyl-[acyl-carrier protein] ((11Z)-n-C18:1) => 1-octadec-11-enoyl-sn-glycerol 3-phosphate + acyl carrier protein | chloroplast | 2.3.1.15 | Cre13.g577100.t1.2 and Cre02.g143000.t1.2 | -
1-octadec-11-enoyl-sn-glycerol 3-phosphate O-acyltransferase (n-C16:0) (ACP substrate) | 1-octadec-11-enoyl-sn-glycerol 3-phosphate + Palmitoyl-ACP (n-C16:0ACP) => acyl carrier protein + 1-(11Z)-octadecenoyl,2-hexadecanoyl-sn-glycerol 3-phosphate | chloroplast | - | Cre13.g577100.t1.2 and Cre09.g398289.t1.1 | -
phosphatidate phosphatase (18:1(11Z)/16:0) | 1-(11Z)-octadecenoyl,2-hexadecanoyl-sn-glycerol 3-phosphate + H2O => 1,2-Diacyl-sn-glycerol (1-(11Z)-octadecenoyl,2-hexadecanoyl, 18:1(11Z)/16:0) + Phosphate | chloroplast | - | Cre05.g230900.t1.1 or Cre05.g240000.t1.2 or Cre12.g506600.t1.2 | -
diacylglycerol kinase (18:1(11Z)/16:0) | ATP + 1,2-Diacyl-sn-glycerol (1-(11Z)-octadecenoyl,2-hexadecanoyl, 18:1(11Z)/16:0) => ADP + 1-(11Z)-octadecenoyl,2-hexadecanoyl-sn-glycerol 3-phosphate + H+ | chloroplast | - | Cre07.g312400.t1.1 or Cre07.g325550.t1.1 | -
sulfolipid synthase (18:1(11Z)/16:0) | UDP-6-sulfoquinovose + 1,2-Diacyl-sn-glycerol (1-(11Z)-octadecenoyl,2-hexadecanoyl, 18:1(11Z)/16:0) => Sulfoquinovosyldiacylglycerol (1-(11Z)-octadecenoyl,2-hexadecanoyl, 18:1(11Z)/16:0) + UDP + H+ | chloroplast | - | Cre01.g038550.t1.1 | -
1-octadec-11-enoyl-sn-glycerol 3-phosphate O-acyltransferase ((9Z)-C18:1) (ACP substrate) | 1-octadec-11-enoyl-sn-glycerol 3-phosphate + cis-octadec-9-enoyl-[acyl-carrier protein] ((9Z)-n-C18:1) => acyl carrier protein + 1-(11Z)-octadecenoyl,2-(9Z)-octadecenoyl-sn-glycerol 3-phosphate | chloroplast | - | Cre13.g577100.t1.2 and Cre09.g398289.t1.1 | -
phosphatidate phosphatase (18:1(11Z)/18:1(9Z)), chloroplast | 1-(11Z)-octadecenoyl,2-(9Z)-octadecenoyl-sn-glycerol 3-phosphate + H2O => 1,2-Diacyl-sn-glycerol (1-(11Z)-octadecenoyl,2-(9Z)-octadecenoyl, 18:1(11Z)/18:1(9Z)) + Phosphate | chloroplast | - | Cre05.g230900.t1.1 or Cre05.g240000.t1.2 or Cre12.g506600.t1.2 | -
diacylglycerol kinase (18:1(11Z)/18:1(9Z)), chloroplast | ATP + 1,2-Diacyl-sn-glycerol (1-(11Z)-octadecenoyl,2-(9Z)-octadecenoyl, 18:1(11Z)/18:1(9Z)) => ADP + 1-(11Z)-octadecenoyl,2-(9Z)-octadecenoyl-sn-glycerol 3-phosphate + H+ | chloroplast | - | Cre07.g312400.t1.1 or Cre07.g325550.t1.1 | -
oleate desaturase (18:0/18:2(9Z,12Z)) | phosphatidylethanolamine (18:0/18:1(9Z)) + O2 + 2 NADH => phosphatidylethanolamine (18:0/18:2(9Z,12Z)) + 2 H2O + 2 NAD+ | cytosol | - | Cre13.g590500.t1.1 or Cre17.g711150.t1.2 | -
delta5 desaturase (18:0/18:3(5Z,9Z,12Z)) | phosphatidylethanolamine (18:0/18:2(9Z,12Z)) + O2 + 2 NADH => phosphatidylethanolamine (18:0/18:3(5Z,9Z,12Z)) + 2 H2O + 2 NAD+ | cytosol | - | Cre10.g453600.t1.2 or Cre10.g453600.t2.1 or Cre13.g590500.t1.1 or Cre17.g711150.t1.2 | -
linoleate desaturase (18:0/18:4(5Z,9Z,12Z,15Z)) | phosphatidylethanolamine (18:0/18:3(5Z,9Z,12Z)) + O2 + 2 NADH => phosphatidylethanolamine (18:0/18:4(5Z,9Z,12Z,15Z)) + 2 H2O + 2 NAD+ | cytosol | - | Cre01.g037600.t1.1 or Cre01.g037650.t1.2 or Cre01.g037700.t1.2 or Cre13.g590500.t1.1 or Cre17.g711150.t1.2 | -
oleate desaturase (18:1(11Z)/18:2(9Z,12Z)) (PE) | phosphatidylethanolamine (18:1(11Z)/18:1(9Z)) + O2 + 2 NADH => phosphatidylethanolamine (18:1(11Z)/18:2(9Z,12Z)) + 2 H2O + 2 NAD+ | cytosol | - | Cre13.g590500.t1.1 or Cre17.g711150.t1.2 | -
delta5 desaturase (18:1(11Z)/18:3(5Z,9Z,12Z)) (PE) | phosphatidylethanolamine (18:1(11Z)/18:2(9Z,12Z)) + O2 + 2 NADH => phosphatidylethanolamine (18:1(11Z)/18:3(5Z,9Z,12Z)) + 2 H2O + 2 NAD+ | cytosol | - | Cre10.g453600.t1.2 or Cre10.g453600.t2.1 or Cre13.g590500.t1.1 or Cre17.g711150.t1.2 | -
linoleate desaturase (18:1(11Z)/18:4(5Z,9Z,12Z,15Z)) (PE) | phosphatidylethanolamine (18:1(11Z)/18:3(5Z,9Z,12Z)) + O2 + 2 NADH => phosphatidylethanolamine (18:1(11Z)/18:4(5Z,9Z,12Z,15Z)) + 2 H2O + 2 NAD+ | cytosol | - | Cre01.g037600.t1.1 or Cre01.g037650.t1.2 or Cre01.g037700.t1.2 or Cre13.g590500.t1.1 or Cre17.g711150.t1.2 | -
oleate desaturase (18:1(9Z)/18:2(9Z,12Z)) (PE) | phosphatidylethanolamine (18:1(9Z)/18:1(9Z)) + O2 + 2 NADH => phosphatidylethanolamine (18:1(9Z)/18:2(9Z,12Z)) + 2 H2O + 2 NAD+ | cytosol | - | Cre13.g590500.t1.1 or Cre17.g711150.t1.2 | -
delta5 desaturase (18:1(9Z)/18:3(5Z,9Z,12Z)) (PE) | phosphatidylethanolamine (18:1(9Z)/18:2(9Z,12Z)) + O2 + 2 NADH => phosphatidylethanolamine (18:1(9Z)/18:3(5Z,9Z,12Z)) + 2 H2O + 2 NAD+ | cytosol | - | Cre10.g453600.t1.2 or Cre10.g453600.t2.1 or Cre13.g590500.t1.1 or Cre17.g711150.t1.2 | -
linoleate desaturase (18:1(9Z)/18:4(5Z,9Z,12Z,15Z)) (PE) | phosphatidylethanolamine (18:1(9Z)/18:3(5Z,9Z,12Z)) + O2 + 2 NADH => phosphatidylethanolamine (18:1(9Z)/18:4(5Z,9Z,12Z,15Z)) + 2 H2O + 2 NAD+ | cytosol | - | Cre01.g037600.t1.1 or Cre01.g037650.t1.2 or Cre01.g037700.t1.2 or Cre13.g590500.t1.1 or Cre17.g711150.t1.2 | -
oleate desaturase (18:2(9Z,12Z)/18:3(5Z,9Z,12Z)) (PE) | phosphatidylethanolamine (18:1(9Z)/18:3(5Z,9Z,12Z)) + O2 + 2 NADH => phosphatidylethanolamine (18:2(9Z,12Z)/18:3(5Z,9Z,12Z)) + 2 H2O + 2 NAD+ | cytosol | - | Cre13.g590500.t1.1 or Cre17.g711150.t1.2 | -
sulfolipid 2'-O-acyltransferase (2'-18:3(5,9,12,15)/18:1(11Z)/16:0) | Sulfoquinovosyldiacylglycerol (1-(11Z)-octadecenoyl,2-hexadecanoyl, 18:1(11Z)/16:0) + coniferonyl-coa => 2'-O-all-cis-5,9,12,15-octadecatetraenoyl-sulfoquinovosyldiacylglycerol (2'-18:4(5,9,12,15)/18:1(11Z)/16:0) + CoA | cytosol | - | - | -
sulfolipid 2'-O-acyltransferase (2'-18:4(5,9,12,15)/18:1(9Z)/16:0) | Sulfoquinovosyldiacylglycerol (1-(9Z)-octadecenoyl,2-hexadecanoyl, 18:1(9Z)/16:0) + coniferonyl-coa => 2'-O-all-cis-5,9,12,15-octadecatetraenoyl-sulfoquinovosyldiacylglycerol (2'-18:4(5,9,12,15)/18:1(9Z)/16:0) + CoA | cytosol | - | - | -
oleate desaturase (2'-18:4(5Z,9Z,12Z,15Z)/18:2(9Z,12Z)/16:0) | 2'-O-all-cis-5,9,12,15-octadecatetraenoyl-sulfoquinovosyldiacylglycerol (2'-18:4(5,9,12,15)/18:1(9Z)/16:0) + O2 + 2 NADH => 2'-O-all-cis-5,9,12,15-octadecatetraenoyl-sulfoquinovosyldiacylglycerol (2'-18:4(5,9,12,15)/18:2(9Z,12Z)/16:0) + 2 H2O + 2 NAD+ | cytosol | - | Cre13.g590500.t1.1 or Cre17.g711150.t1.2 or Cre06.g288650.t1.2 | -
linoleate desaturase (2'-18:4(5Z,9Z,12Z,15Z)/18:3(9Z,12Z,15Z)/16:0) | 2'-O-all-cis-5,9,12,15-octadecatetraenoyl-sulfoquinovosyldiacylglycerol (2'-18:4(5,9,12,15)/18:2(9Z,12Z)/16:0) + O2 + 2 NADH => 2'-O-all-cis-5,9,12,15-octadecatetraenoyl-sulfoquinovosyldiacylglycerol (2'-18:4(5,9,12,15)/18:3(9Z,12Z,15Z)/16:0) + 2 H2O + 2 NAD+ | cytosol | - | Cre01.g037600.t1.1 or Cre01.g037650.t1.2 or Cre01.g037700.t1.2 or Cre13.g590500.t1.1 or Cre17.g711150.t1.2 or Cre06.g288650.t1.2 | -
sulfolipid 2'-O-acyltransferase (2'-18:3(5,9,12)/18:1(11Z)/16:0) | Sulfoquinovosyldiacylglycerol (1-(11Z)-octadecenoyl,2-hexadecanoyl, 18:1(11Z)/16:0) + pinolenyl-coa => 2'-O-all-cis-5,9,12-octadecatrienoyl-sulfoquinovosyldiacylglycerol (2'-18:3(5,9,12)/18:1(11Z)/16:0) + CoA | cytosol | - | - | -
sulfolipid 2'-O-acyltransferase (2'-18:3(5,9,12)/18:1(9Z)/16:0) | Sulfoquinovosyldiacylglycerol (1-(9Z)-octadecenoyl,2-hexadecanoyl, 18:1(9Z)/16:0) + pinolenyl-coa => 2'-O-all-cis-5,9,12-octadecatrienoyl-sulfoquinovosyldiacylglycerol (2'-18:3(5,9,12)/18:1(9Z)/16:0) + CoA | cytosol | - | - | -
oleate desaturase (2'-18:3(5Z,9Z,12Z)/18:2(9Z,12Z)/16:0) | 2'-O-all-cis-5,9,12-octadecatrienoyl-sulfoquinovosyldiacylglycerol (2'-18:3(5,9,12)/18:1(9Z)/16:0) + O2 + 2 NADH => 2'-O-all-cis-5,9,12-octadecatrienoyl-sulfoquinovosyldiacylglycerol (2'-18:3(5,9,12)/18:2(9Z,12Z)/16:0) + 2 H2O + 2 NAD+ | cytosol | - | Cre13.g590500.t1.1 or Cre17.g711150.t1.2 or Cre06.g288650.t1.2 | -
linoleate desaturase (2'-18:3(5Z,9Z,12Z)/18:3(9Z,12Z,15Z)/16:0) | 2'-O-all-cis-5,9,12-octadecatrienoyl-sulfoquinovosyldiacylglycerol (2'-18:3(5,9,12)/18:2(9Z,12Z)/16:0) + O2 + 2 NADH => 2'-O-all-cis-5,9,12-octadecatrienoyl-sulfoquinovosyldiacylglycerol (2'-18:3(5,9,12)/18:3(9Z,12Z,15Z)/16:0) + 2 H2O + 2 NAD+ | cytosol | - | Cre01.g037600.t1.1 or Cre01.g037650.t1.2 or Cre01.g037700.t1.2 or Cre13.g590500.t1.1 or Cre17.g711150.t1.2 or Cre06.g288650.t1.2 | -
UDP-sulfoquinovose synthase | UDP-glucose + HSO3- => UDP-6-sulfoquinovose + H2O | chloroplast | 3.13.1.1 | Cre16.g656400.t1.2 | -

Subsystem: Glycerolipid metabolism